One subsystem of 191610.3 (emmamglass/ProbioticsAndWomensHealth), a genome-scale metabolic model of Corynebacterium atypicum: 25 reactions and 31 genes.
The model file names no subsystems; reactions are grouped by the subsystem or pathway that their identifiers have in BiGG, VMH, KEGG or MetaCyc, so a group may be only a fragment of its pathway.
Identifiers like cax:CATYP_08510 are KEGG genes, often of other species, which seem to stand in for this genome's matching genes.

1. L-O-Phosphoserine phosphohydrolase, EC 3.1.3.3
   phosphoserine + H2O → L-Serine + Phosphate  (cytosol)
   Genes: cax:CATYP_08510

2. Serine--Glyoxylate Aminotransferase, EC 2.6.1.45
   Glyoxalate + L-Serine ⇌ Hydroxypyruvate + Glycine  (cytosol)
   Genes: cax:CATYP_05085

3. Glycine Transaminase, EC 2.6.1.4, 2.6.1.44
   L-Glutamate + Glyoxalate ⇌ Glycine + 2-Oxoglutarate  (cytosol)
   Genes: cax:CATYP_05085

4. 3Php Transaminase, EC 2.6.1.52
   2-Oxoglutarate + phosphoserine ⇌ L-Glutamate + 3-Phosphonooxypyruvate  (cytosol)
   Genes: cax:CATYP_03170

5. Phosphoglycerate Dehydrogenase, EC 1.1.1.95
   3-Phosphoglycerate + NAD ⇌ 3-Phosphonooxypyruvate + NADH + H+  (cytosol)
   Genes: cax:CATYP_06105

6. 5,10-Methylenetetrahydrofolate:glycine hydroxymethyltransferase, EC 2.1.2.1
   L-Serine + Tetrahydrofolate ⇌ H2O + Glycine + 5-10-Methylenetetrahydrofolate  (cytosol)
   Genes: cax:CATYP_03675

7. Glycine-Cleavage Complex (Lipoylprotein), Mitochondrial, EC 1.4.4.2
   Glycine + H+ + Lipoylprotein ⇌ CO2 + S-Aminomethyldihydrolipoylprotein  (cytosol)
   Genes: cfk:CFRA_08290

8. S-Aminomethyldihydrolipoylprotein:(6S)-Tetrahydrofolate Aminomethyltransferase (Ammonia-Forming), EC 2.1.2.10
   S-Aminomethyldihydrolipoylprotein + Tetrahydrofolate ⇌ NH3 + 5-10-Methylenetetrahydrofolate + Dihydrolipolprotein  (cytosol)
   Genes: cax:CATYP_07530 or lrs:PX52LOC_05130

9. dihydrolipoylprotein:NAD+ oxidoreductase, EC 1.8.1.4
   Dihydrolipolprotein + NAD ⇌ Lipoylprotein + NADH + H+  (cytosol)
   Genes: cax:CATYP_01495 or lil:LA_2115 or dru:Desru_3401 or abae:CL176_03720

10. Serine--Pyruvate Aminotransferase, EC 2.6.1.51
   Pyruvate + L-Serine ⇌ L-Alanine + Hydroxypyruvate  (cytosol)
   Genes: cax:CATYP_05085

11. D-Glycerate Dehydrogenase, EC 1.1.1.26, 1.1.1.29, 1.1.1.81
   Glycerate + NAD ⇌ NADH + H+ + Hydroxypyruvate  (cytosol)
   Genes: hxa:Halxa_0597 or hlc:CHINAEXTREME09210

12. L-Serine Ammonia-Lyase, EC 4.2.1.13, 4.3.1.17, 4.3.1.19
   L-Serine → NH3 + Pyruvate  (cytosol)
   Genes: cax:CATYP_07190 or cax:CATYP_00085 or mtem:GCE86_30410 or cfk:CFRA_05180

13. Tryptophan Synthase, EC 4.2.1.20
   L-Serine + Indoleglycerol phosphate ⇌ H2O + L-Tryptophan + Glyceraldehyde3-phosphate  (cytosol)
   Genes: cfk:CFRA_11450 or cax:CATYP_10365

14. ATP:L-homoserine O-phosphotransferase, EC 2.7.1.39
   ATP + L-Homoserine → ADP + H+ + O-Phospho-L-homoserine  (cytosol)
   Genes: cax:CATYP_06440

15. O-Phospho-L-homoserine phospho-lyase (adding water), EC 4.2.3.1, 4.2.99.2
   O-Phospho-L-homoserine + H2O → Phosphate + L-Threonine  (cytosol)
   Genes: cax:CATYP_07590

16. L-serine dehydratase, EC 4.3.1.19
   L-Threonine → NH3 + 2-Oxobutyrate  (cytosol)
   Genes: cax:CATYP_07190 or mtem:GCE86_30410

17. Creatine amidinohydrolase, EC 3.5.3.3
   Creatine + H2O → Urea + Sarcosine  (cytosol)
   Genes: rsq:Rsph17025_2498

18. Homoserine Dehydrogenase, EC 1.1.1.3
   NAD + L-Homoserine ⇌ L-Aspartate4-semialdehyde + NADH + H+  (cytosol)
   Genes: cax:CATYP_06445

19. Homoserine Dehydrogenase, EC 1.1.1.3
   NADP + L-Homoserine ⇌ NADPH + H+ + L-Aspartate4-semialdehyde  (cytosol)
   Genes: cax:CATYP_06445

20. Aspartate-Semialdehyde Dehydrogenase, EC 1.2.1.11
   4-Phospho-L-aspartate + NADPH + H+ ⇌ NADP + Phosphate + L-Aspartate4-semialdehyde  (cytosol)
   Genes: kci:CKCE_0405 or cax:CATYP_00900

21. L-2,4-diaminobutanoate carboxy-lyase, EC 4.1.1.86
   L-2,4-Diaminobutyrate + H+ → 1,3-Propanediamine + CO2  (cytosol)
   Genes: chn:A605_02525

22. Betaine-Aldehyde Dehydrogenase, EC 1.2.1.8
   Betaine aldehyde + H2O + NAD ⇌ BET + NADH + 2 H+  (cytosol)
   Genes: hdi:HDIA_4710

23. P-Cumic Alcohol:Nadp+ Oxidoreductase, EC 1.2.1.8
   H2O + NADP + Betaine aldehyde ⇌ NADPH + 2 H+ + BET  (cytosol)
   Genes: hdi:HDIA_4710

24. R09800, EC 3.5.4.44
   Ectoine + H2O ⇌ (2S)-2-acetamido-4-aminobutanoate  (cytosol)
   Genes: nou:Natoc_1848 or hgi:ABY42_16910

25. Aspartate Kinase, EC 2.7.2.4
   ATP + L-Aspartate ⇌ ADP + 4-Phospho-L-aspartate  (cytosol)
   Genes: cax:CATYP_00895

Genes: cax:CATYP_07590, cax:CATYP_08510, cax:CATYP_06440, cax:CATYP_05085, cax:CATYP_01495, lil:LA_2115, dru:Desru_3401, abae:CL176_03720, rsq:Rsph17025_2498, cax:CATYP_06445, cax:CATYP_06105, chn:A605_02525, cax:CATYP_03675, kci:CKCE_0405, cax:CATYP_00900, hdi:HDIA_4710, cax:CATYP_07190, mtem:GCE86_30410, cax:CATYP_00085, cfk:CFRA_05180, nou:Natoc_1848, hgi:ABY42_16910, cax:CATYP_07530, lrs:PX52LOC_05130, hxa:Halxa_0597, hlc:CHINAEXTREME09210, cfk:CFRA_11450, cax:CATYP_10365, cfk:CFRA_08290, cax:CATYP_00895, cax:CATYP_03170

Subsystem: Glycine, serine and threonine metabolism